Generic genome-scale metabolic model of Homo sapiens (vttresearch/Comp2GPR): Pantothenate and CoA biosynthesis
Organism: Homo sapiens
10 reactions and 7 genes.
The model file names no subsystems; reactions are grouped by the subsystem or pathway that their identifiers have in BiGG, VMH, KEGG or MetaCyc, so a group may be only a fragment of its pathway.

reaction | equation | compartment | EC | gene rule | PMID
ATP:pantothenate 4'-phosphotransferase | ATP + pantetheine → ADP + H+ + phosphopantetheine | cytosol | 2.7.1.33, 2.7.1.34 | PANK3 or PANK2 or PANK1 | 13163064, 15105273, 15659606
ATP:pantothenate 4'-phosphotransferase | ATP + pantetheine → ADP + H+ + phosphopantetheine | mitochondria | 2.7.1.33, 2.7.1.34 | PANK3 or PANK2 or PANK1 | 13163064, 15105273, 15659606
[Acyl-carrier-protein] 4'-pantetheine-phosphohydrolase | H+ + mitoApo-[ACP] + phosphopantetheine → H2O + mitoACP | mitochondria | 3.1.4.14 | - | 5553404, 5671058
ATP:pantetheine-4'-phosphate adenylyltransferase | ATP + H+ + phosphopantetheine → dephospho-CoA + PPi | mitochondria | 2.7.7.3 | COASY | 11923312, 11994049, 13163064, 15893380
ATP:pantothenate 4'-phosphotransferase | (R)-4-phosphopantothenoyl-cysteine + ADP + H+ ⇌ ATP + N-pantothenoylcysteine | cytosol | 2.7.1.33 | PANK3 or PANK2 or PANK1 | 10625688, 13630913, 15105273, 15659606, 16040613
ATP:pantothenate 4'-phosphotransferase | (R)-4-phosphopantothenoyl-cysteine + ADP + H+ ⇌ ATP + N-pantothenoylcysteine | mitochondria | 2.7.1.33 | PANK2 | 10625688, 13630913, 15105273, 15659606, 16040613
Dephospho-CoA nucleotidohydrolase | dephospho-CoA + H2O → AMP + 2 H+ + phosphopantetheine | cytosol | 3.6.1.9 | ENPP3 or ENPP1 | 11579996, 11946484
N-[(R)-4'-Phosphopantothenoyl]-L-cysteine carboxy-lyase | (R)-4-phosphopantothenoyl-cysteine + H+ → CO2 + phosphopantetheine | mitochondria | 4.1.1.36 | - | 11923312, 13630913, 15893380, 4459135, 6061681
[Acyl-carrier-protein] 4'-pantetheine-phosphohydrolase | [ACP] + H2O → apo-[ACP] + H+ + phosphopantetheine | cytosol | 3.1.4.14 | - | 220505, 5671058
CoA:apo-[acyl-carrier-protein] pantetheinephosphotransferase | apo-[ACP] + CoA → [ACP] + H+ + PAP | cytosol | 2.7.8.- | AASDHPPT | 12815048, 4561013

Genes: AASDHPPT, PANK3, PANK2, PANK1, ENPP3, ENPP1, COASY